Arthrobacter_sp._FB24_SEED_model (yw595/SEED): Tyrosine metabolism
Organism: Arthrobacter sp. FB24
10 reactions and 10 genes.
The model file names no subsystems; reactions are grouped by the subsystem or pathway that their identifiers have in BiGG, VMH, KEGG or MetaCyc, so a group may be only a fragment of its pathway.

1. 4-hydroxyphenylacetate,NADH:oxygen oxidoreductase (3-hydroxylating) (rxn01945), EC 1.14.13.3
   NADH + O2 + H+ + 4-Hydroxyphenylacetate => H2O + NAD + Homoprotocatechuate  (cytosol)
   Genes: (peg.2292) or (peg.2948)

2. L-Tyrosine carboxy-lyase (rxn00529), EC 4.1.1.25
   H+ + L-Tyrosine => CO2 + Tyramine  (cytosol)
   Genes: peg.1764

3. Tyramine:oxygen oxidoreductase(deaminating)(flavin-containing) (rxn01715), EC 1.4.3.4
   H2O + O2 + Tyramine => NH3 + H2O2 + 4-Hydroxyphenylacetaldehyde  (cytosol)
   Genes: peg.3917

4. 5-carboxymethyl-2-hydroxymuconic-semialdehyde:NAD+ oxidoreductase (rxn03055), EC 1.2.1.45
   H2O + NAD + 5-Carboxymethyl-2-hydroxymuconic semialdehyde <=> NADH + 2 H+ + 5-Carboxymethyl-2-hydroxymuconate  (cytosol)
   Genes: peg.3938

5. 5-Carboxymethyl-2-hydroxymuconate (rxn03040), EC 5.3.3.10
   5-Carboxymethyl-2-hydroxymuconate <=> 5-Carboxy-2-oxohept-3-enedioate  (cytosol)
   Genes: peg.3936

6. 5-Oxopent-3-ene-1,2,5-tricarboxylate carboxy-lyase (rxn03041), EC 4.1.1.68
   H+ + 5-Carboxy-2-oxohept-3-enedioate => CO2 + 2-Hydroxyhepta-2,4-dienedioate  (cytosol)
   Genes: peg.3854

7. rxn02885, EC 5.3.3.-
   2-Hydroxyhepta-2,4-dienedioate => 2-Oxohept-3-enedioate  (cytosol)
   Genes: peg.3854

8. 3-Hydroxyphenylacetate,NADH:oxygen oxidoreductase (3-hydroxylating) (rxn02363), EC 1.14.13.3
   NADH + O2 + H+ + 3-Hydroxyphenylacetate => H2O + NAD + Homoprotocatechuate  (cytosol)
   Genes: (peg.2292) or (peg.2948)

9. rxn02883, EC 4.2.1.-
   2,4-Dihydroxyhept-2-enedioate => H2O + 2-Oxohept-3-enedioate  (cytosol)
   Genes: peg.3940

10. rxn01203, EC 4.1.2.-
   2,4-Dihydroxyhept-2-enedioate => Pyruvate + 4-Oxobutanoate  (cytosol)
   Genes: (peg.3941) or (peg.1384)

Genes: peg.2292, peg.2948, peg.1764, peg.3854, peg.3917, peg.3938, peg.3936, peg.3940, peg.3941, peg.1384